Valine, leucine and isoleucine biosynthesis in Dialister sp. UBA1703
Subsystem of 1946415.0 (lanl/friendlyNets), a genome-scale metabolic model of Dialister sp. UBA1703. It holds 5 reactions and 3 genes.
The model file names no subsystems; reactions are grouped by the subsystem or pathway that their identifiers have in BiGG, VMH, KEGG or MetaCyc, so a group may be only a fragment of its pathway.

1. 3-Isopropylmalate hydro-lyase (rxn02811_c0), EC 4.2.1.33
   3-Isopropylmalate ⇌ 2-Isopropylmaleate + H2O  (cytosol)
   Genes: MCI6792940.1 or MCI6792941.1 or (MCI6792940.1 and MCI6792941.1)

2. 2-Isopropylmalate hydro-lyase (rxn02789_c0), EC 4.2.1.33
   2-Isopropylmalate ⇌ H2O + 2-Isopropylmaleate  (cytosol)
   Genes: MCI6792940.1 or MCI6792941.1 or (MCI6792940.1 and MCI6792941.1)

3. 3-Isopropylmalate:NAD+ oxidoreductase (rxn03062_c0), EC 1.1.1.85
   NAD + 3-Isopropylmalate ⇌ 2-isopropyl-3-oxosuccinate + NADH + H+  (cytosol)
   Genes: MCI6792939.1

4. 2-Oxo-4-methyl-3-carboxypentanoate decarboxylation (rxn01208_c0)
   H+ + 2-isopropyl-3-oxosuccinate → 4MOP + CO2  (cytosol)

5. (2R,3S)-3-methylmalate:NAD+ oxidoreductase (rxn00735_c0), EC 1.1.1.85
   2-Oxobutyrate + NADH + CO2 ⇌ D-erythro-3-Methylmalate + NAD  (cytosol)
   Genes: MCI6792939.1

Genes: MCI6792940.1, MCI6792941.1, MCI6792939.1